De Novo Triacylglycerol Biosynthesis TG(i-19:0/21:0/a-25:0) (SMP0039633, PW040537)

Organism: Homo sapiens
Category: Metabolic

Summary:
A triglyceride (TG, triacylglycerol, TAG, or triacylglyceride) is an ester derived from glycerol and three fatty acids. Triglycerides are the main constituents of body fat in humans and other animals, as well as vegetable fat. They are also present in the blood to enable the bidirectional transference of adipose fat and blood glucose from the liver, and are a major component of human skin oils. (Wikipedia) De novo biosynthesis of triglycerides is also known as the phosphatidic acid pathway, and it is mainly associated with the liver and adipose tissue. All membrane-localized enzymes are coloured dark green in the image. First, dihydroxyacetone phosphate (or glycerone phosphate) from glycolysis is used by the cytosolic enzyme glycerol-3-phosphate dehydrogenase [NAD(+)] to synthesize sn-glycerol 3-phosphate. Second, the mitochondrial outer membrane enzyme glycerol-3-phosphate acyltransferase esterifies an acyl-group to the sn-1 position of sn-glycerol 3-phosphate to form 1-acyl-sn-glycerol 3-phosphate (lysophosphatidic acid or LPA). The next three steps are localized to the endoplasmic reticulum membrane. The enzyme 1-acyl-sn-glycerol-3-phosphate acyltransferase converts LPA into phosphatidic acid (1,2-diacyl-sn-glycerol 3-phosphate) by esterifying an acyl-group to the sn-2 position of the glycerol backbone. Next, magnesium-dependent phosphatidate phosphatase catalyzes the conversion of phosphatidic acid into diacylglycerol. Last, the enzyme diacylglycerol O-acyltransferase synthesizes triacylglycerol from diacylglycerol and a fatty acyl-CoA.

Reactions:
1. NADH + Dihydroxyacetone phosphate + Hydrogen Ion => NAD + Glycerol 3-phosphate; catalyst: Glycerol-3-phosphate dehydrogenase [NAD(+)], cytoplasmic (GPD1)
2. Isononadecanoyl-CoA + Glycerol 3-phosphate => Coenzyme A + LPA(i-19:0/0:0); catalyst: Glycerol-3-phosphate acyltransferase 1, mitochondrial (GPAM)
3. Heneicosanoyl-CoA + LPA(i-19:0/0:0) => Coenzyme A + PA(i-19:0/21:0); catalyst: 1-acyl-sn-glycerol-3-phosphate acyltransferase alpha (AGPAT1)
4. Water + PA(i-19:0/21:0) => DG(i-19:0/21:0/0:0) + Phosphate; catalyst: Phosphatidate phosphatase LPIN1 (LPIN1)
5. Anteisopentacosanoyl-CoA + DG(i-19:0/21:0/0:0) => Coenzyme A + TG(i-19:0/21:0/a-25:0); catalyst: Diacylglycerol O-acyltransferase 1 (DGAT1)

Linked pathways:
Glycolysis via Dihydroxyacetone phosphate

Proteins:
Glycerol-3-phosphate acyltransferase 1, mitochondrial (GPAM, Q9HCL2); Glycerol-3-phosphate dehydrogenase [NAD(+)], cytoplasmic (GPD1, P21695); 1-acyl-sn-glycerol-3-phosphate acyltransferase alpha (AGPAT1, Q99943); Diacylglycerol O-acyltransferase 1 (DGAT1, O75907); Phosphatidate phosphatase LPIN1 (LPIN1, Q14693)

Metabolites:
Anteisopentacosanoyl-CoA; Coenzyme A; DG(i-19:0/21:0/0:0); Dihydroxyacetone phosphate; Glycerol 3-phosphate; Heneicosanoyl-CoA; Hydrogen Ion; Isononadecanoyl-CoA; LPA(i-19:0/0:0); NAD; NADH; PA(i-19:0/21:0); Phosphate; TG(i-19:0/21:0/a-25:0); Water

References:
PMID 18238778, PMID 21873652, PMID 16214399, PMID 8944226, PMID 24549054, PMID 7772607, PMID 14702039, PMID 17974005